2015_08_04_model (marichards/methanococcus): Purine Conversions; Pyrimidine Conversions
Organism: an organism or community that the file does not name
8 reactions and 1 gene.

- ATP + UDP ⇌ ADP + UTP in the cytosol. ATP:nucleoside-diphosphate phosphatransferase (EC 2.7.4.6), encoded by mmp0283.
- ATP + dADP ⇌ ADP + dATP in the cytosol. ATP:nucleoside-diphosphate phosphatransferase (EC 2.7.4.6), encoded by mmp0283.
- ATP + CDP ⇌ ADP + CTP in the cytosol. ATP:nucleoside-diphosphate phosphatransferase (EC 2.7.4.6), encoded by mmp0283.
- ATP + dCDP ⇌ ADP + dCTP in the cytosol. ATP:nucleoside-diphosphate phosphatransferase (EC 2.7.4.6), encoded by mmp0283.
- ATP + IDP ⇌ ADP + ITP in the cytosol. ATP:nucleoside-diphosphate phosphatransferase (EC 2.7.4.6), encoded by mmp0283.
- ATP + dTDP ⇌ ADP + TTP in the cytosol. ATP:nucleoside-diphosphate phosphatransferase (EC 2.7.4.6), encoded by mmp0283.
- ATP + dGDP ⇌ ADP + dGTP in the cytosol. ATP:nucleoside-diphosphate phosphatransferase (EC 2.7.4.6), encoded by mmp0283.
- ATP + GDP ⇌ ADP + GTP in the cytosol. ATP:nucleoside-diphosphate phosphatransferase (EC 2.7.4.6), encoded by mmp0283.